One subsystem of filtered-Reactions.tbl (DriesClose/Validation-PaRMMoSaHN), a genome-scale metabolic model of an organism or community that the file does not name: 5 reactions and 2 genes.

1. 2'-Deoxyadenosine 5'-diphosphate:oxidized-thioredoxin 2'-oxidoreductase, EC 1.17.4.1
   ADP + trdrd -> H2O + dADP + trdox  (cytosol)
   Genes: NOEMGP_02155 and NOEMGP_02160

2. 2'-Deoxyribonucleoside diphosphate:oxidized-thioredoxin 2'-oxidoreductase, EC 1.17.4.1
   H2O + trdox + 2'-Deoxyribonucleoside diphosphate <-> trdrd + Ribonucleoside diphosphate  (cytosol)
   Genes: NOEMGP_02155 and NOEMGP_02160

3. 2'-Deoxyguanosine 5'-diphosphate:oxidized-thioredoxin 2'-oxidoreductase, EC 1.17.4.1
   GDP + trdrd -> H2O + dGDP + trdox  (cytosol)
   Genes: NOEMGP_02155 and NOEMGP_02160

4. 2'-Deoxyuridine 5'-diphosphate:oxidized-thioredoxin 2'-oxidoreductase, EC 1.17.4.1
   UDP + trdrd -> H2O + dUDP + trdox  (cytosol)
   Genes: NOEMGP_02155 and NOEMGP_02160

5. 2'-Deoxycytidine diphosphate:oxidized-thioredoxin 2'-oxidoreductase, EC 1.17.4.1
   CDP + trdrd -> H2O + dCDP + trdox  (cytosol)
   Genes: NOEMGP_02155 and NOEMGP_02160

Subsystem: adenosine deoxyribonucleotides de novo biosynthesis